AGORA2 Enterococcus faecalis SF5039: Transport, extracellular (part 2 of 2)
Organism: Enterococcus faecalis SF5039
178 reactions and 196 genes.

83. Glycyl-L-proline transport via ABC system
   ATP [cytosol] + Glycylproline [extracellular space] + H2O [cytosol] => ADP [cytosol] + Glycylproline [cytosol] + H+ [cytosol] + phosphate [cytosol]
   Genes: (WUI_RS12390 or WUI_RS05975) or (WUI_RS12380 or WUI_RS05965) or (WUI_RS05980 or WUI_RS12385) or (WUI_RS07960 or WUI_RS16715 or WUI_RS05690 or WUI_RS11940 or WUI_RS10775 or WUI_RS04480 or WUI_RS05880 or WUI_RS05960 or WUI_RS12365 or WUI_RS10770)

84. Glycyl-L-tyrosine transport via ABC system
   ATP [cytosol] + Glycyl-L-tyrosine [extracellular space] + H2O [cytosol] => ADP [cytosol] + Glycyl-L-tyrosine [cytosol] + H+ [cytosol] + phosphate [cytosol]
   Genes: (WUI_RS05975 or WUI_RS12390) or (WUI_RS12380 or WUI_RS05965) or (WUI_RS05980 or WUI_RS12385) or (WUI_RS05690 or WUI_RS16715 or WUI_RS07960 or WUI_RS05960 or WUI_RS11940 or WUI_RS10775 or WUI_RS04480 or WUI_RS05880 or WUI_RS12365 or WUI_RS10770)

85. Glycine Reversible Transport via Proton Symport
   Glycine [extracellular space] + H+ [extracellular space] <=> Glycine [cytosol] + H+ [cytosol]
   Genes: 1169252.3.1245_7.peg

86. guanine transport in via proton symport
   Guanine [extracellular space] + H+ [extracellular space] => Guanine [cytosol] + H+ [cytosol]

87. H2O Transport via Diffusion
   H2O [extracellular space] <=> H2O [cytosol]

88. Heme transport via ABC system, EC 3.6.3.41
   ATP [cytosol] + H2O [cytosol] + Protoheme [extracellular space] => ADP [cytosol] + H+ [cytosol] + Protoheme [cytosol] + phosphate [cytosol]

89. Mercury (Hg+2) ABC transporter
   ATP [cytosol] + H2O [cytosol] + Hg2+ [cytosol] => ADP [cytosol] + H+ [cytosol] + Hg2+ [extracellular space] + phosphate [cytosol]
   Genes: WUI_RS19590 or WUI_RS12210 or WUI_RS15170 or WUI_RS09150 or WUI_RS11630

90. L-histidine reversible transport via proton symport
   H+ [extracellular space] + L-histidine [extracellular space] <=> H+ [cytosol] + L-histidine [cytosol]

91. Hydroxymethylpyrimidine transport via ABC
   4-Amino-5-hydroxymethyl-2-methylpyrimidine [extracellular space] + ATP [cytosol] + H2O [cytosol] => 4-Amino-5-hydroxymethyl-2-methylpyrimidine [cytosol] + ADP [cytosol] + H+ [cytosol] + phosphate [cytosol]
   Genes: 1169252.3.2630_28.peg or 1169252.3.2631_29.peg or 1169252.3.2632_26.peg

92. Hypoxanthine Transport
   Hypoxanthine [extracellular space] <=> Hypoxanthine [cytosol]
   Genes: WUI_RS09930 or WUI_RS13320

93. L-isoleucine reversible transport via proton symport
   H+ [extracellular space] + L-isoleucine [extracellular space] <=> H+ [cytosol] + L-isoleucine [cytosol]
   Genes: WUI_RS08720

94. Transport of L-Isoleucine  via Sodium Symport
   L-isoleucine [extracellular space] + Sodium [extracellular space] => L-isoleucine [cytosol] + Sodium [cytosol]
   Genes: 1169252.3.272_27.peg

95. Lactulose transport via proton symport
   H+ [extracellular space] + Lactulose [extracellular space] <=> H+ [cytosol] + Lactulose [cytosol]

96. Lactose transport via PEP:Pyr PTS, EC 2.8.3.1
   Lactose [extracellular space] + Phosphoenolpyruvate [cytosol] => Lactose 6-phosphate [cytosol] + Pyruvate [cytosol]
   Genes: WUI_RS05140 or WUI_RS05145 or WUI_RS05140

97. L-leucine reversible transport via proton symport
   H+ [extracellular space] + L-leucine [extracellular space] <=> H+ [cytosol] + L-leucine [cytosol]
   Genes: WUI_RS08720

98. Transport of L-Leucine via Sodium Symport
   L-leucine [extracellular space] + Sodium [extracellular space] => L-leucine [cytosol] + Sodium [cytosol]
   Genes: 1169252.3.272_27.peg

99. L-lysine reversible transport via proton symport
   H+ [extracellular space] + L-lysine [extracellular space] <=> H+ [cytosol] + L-lysine [cytosol]
   Genes: 1169252.3.275_25.peg or 1169252.3.276_27.peg

100. L-Lactate Reversible Transport via Proton Symport
   H+ [extracellular space] + L-lactate [extracellular space] <=> H+ [cytosol] + L-lactate [cytosol]

101. maltohexaose transport via ABC system
   ATP [cytosol] + H2O [cytosol] + Maltohexaose [extracellular space] => ADP [cytosol] + H+ [cytosol] + Maltohexaose [cytosol] + phosphate [cytosol]
   Genes: WUI_RS14900 or WUI_RS14895 or WUI_RS14905

102. Maltotriose transport via ABC system, EC 3.6.3
   ATP [cytosol] + H2O [cytosol] + maltotriose [extracellular space] => ADP [cytosol] + H+ [cytosol] + maltotriose [cytosol] + phosphate [cytosol]
   Genes: WUI_RS14900 and unknown gene and WUI_RS14895 and WUI_RS14905

103. maltose transport via ABC system, EC 3.6.3.19
   ATP [cytosol] + H2O [cytosol] + Maltose [extracellular space] => ADP [cytosol] + H+ [cytosol] + Maltose [cytosol] + phosphate [cytosol]
   Genes: (WUI_RS18360 and unknown gene and WUI_RS18365) or WUI_RS12520 or (WUI_RS14905 and WUI_RS14895 and WUI_RS14900)

104. maltose transport via PEP:Pyr PTS
   Maltose [extracellular space] + Phosphoenolpyruvate [cytosol] => Maltose 6-phosphate [cytosol] + Pyruvate [cytosol]
   Genes: (WUI_RS12615 or WUI_RS07805) and WUI_RS11405 and (WUI_RS12615 or WUI_RS07805) and unknown gene

105. L-malate reversible transport via proton symport
   H+ [extracellular space] + L-malate [extracellular space] <=> H+ [cytosol] + L-malate [cytosol]

106. mannose transport via ABC transporter
   ATP [cytosol] + H2O [cytosol] + D-Mannose [extracellular space] => ADP [cytosol] + H+ [cytosol] + D-Mannose [cytosol] + phosphate [cytosol]

107. D-mannose transport via PEP:Pyr PTS
   D-Mannose [extracellular space] + Phosphoenolpyruvate [cytosol] => D-Mannose 6-phosphate [cytosol] + Pyruvate [cytosol]
   Genes: (WUI_RS05635 or WUI_RS07780 or WUI_RS17335 or WUI_RS06725) or ((WUI_RS05645 or WUI_RS09635 or WUI_RS07770 or WUI_RS17345 or WUI_RS07765) and WUI_RS11405 and (WUI_RS17340 or WUI_RS07775 or WUI_RS05640 or WUI_RS06720) and (WUI_RS17350 or WUI_RS07770 or WUI_RS05655) and unknown gene)

108. L-methionyl-L-alanine transport via ABC system
   ATP [cytosol] + H2O [cytosol] + L-methionyl-L-alanine [extracellular space] => ADP [cytosol] + H+ [cytosol] + L-methionyl-L-alanine [cytosol] + phosphate [cytosol]
   Genes: (WUI_RS12390 or WUI_RS05975) or (WUI_RS12380 or WUI_RS05965) or (WUI_RS05980 or WUI_RS12385) or (WUI_RS10775 or WUI_RS04480 or WUI_RS05880 or WUI_RS11940 or WUI_RS05960 or WUI_RS16715 or WUI_RS07960 or WUI_RS05690 or WUI_RS10770 or WUI_RS12365)

109. D-methionine transport via ABC system
   ATP [cytosol] + H2O [cytosol] + D-Methionine [extracellular space] => ADP [cytosol] + H+ [cytosol] + D-Methionine [cytosol] + phosphate [cytosol]
   Genes: unknown gene and (WUI_RS19160 or WUI_RS17970) and (WUI_RS06650 or WUI_RS17965 or WUI_RS19155)

110. L-methionine S-oxide transport via ABC system
   ATP [cytosol] + H2O [cytosol] + L-Methionine Sulfoxide [extracellular space] => ADP [cytosol] + H+ [cytosol] + L-Methionine Sulfoxide [cytosol] + phosphate [cytosol]
   Genes: (WUI_RS06650 or WUI_RS17965 or WUI_RS19155) and (WUI_RS17970 or WUI_RS19160) and unknown gene

111. L-methionine R-oxide transport via ABC system
   ATP [cytosol] + H2O [cytosol] + L-methionine-R-sulfoxide [extracellular space] => ADP [cytosol] + H+ [cytosol] + L-methionine-R-sulfoxide [cytosol] + phosphate [cytosol]
   Genes: (WUI_RS17970 or WUI_RS19160) and (WUI_RS19155 or WUI_RS17965 or WUI_RS06650) and unknown gene

112. L-methionine transport via ABC system
   ATP [cytosol] + H2O [cytosol] + L-methionine [extracellular space] => ADP [cytosol] + H+ [cytosol] + L-methionine [cytosol] + phosphate [cytosol]
   Genes: 1169252.3.1242_23.peg or 1169252.3.2102_25.peg or 1169252.3.2103_24.peg or 1169252.3.2111_28.peg or 1169252.3.2112_27.peg or 1169252.3.2113_26.peg or 1169252.3.2338_25.peg or 1169252.3.2339_24.peg or 1169252.3.3035_25.peg or 1169252.3.3037_23.peg

113. Menaquinone Secretion/ Uptake (Menaquinone 8)
   Menaquinone 8 [cytosol] <=> Menaquinone 8 [extracellular space]

114. mannitol transport via PEP:Pyr PTS
   D-Mannitol [extracellular space] + Phosphoenolpyruvate [cytosol] => D-Mannitol 1-phosphate [cytosol] + Pyruvate [cytosol]
   Genes: unknown gene and (WUI_RS09415 or WUI_RS09395) and (WUI_RS09420 or WUI_RS09405) and WUI_RS11405 and (WUI_RS09415 or WUI_RS09395)

115. manganese transport via ABC system, EC 3.6.3.35
   ATP [cytosol] + H2O [cytosol] + Mn2+ [extracellular space] => ADP [cytosol] + H+ [cytosol] + Mn2+ [cytosol] + phosphate [cytosol]
   Genes: (WUI_RS17940 or WUI_RS10790) and (WUI_RS10795 or WUI_RS17945) and (WUI_RS10785 or WUI_RS17935) and unknown gene

116. manganese transport in via proton symport
   H+ [extracellular space] + Mn2+ [extracellular space] => H+ [cytosol] + Mn2+ [cytosol]
   Genes: WUI_RS17115 or WUI_RS13490

117. Menaquinone 7 secretion
   Menaquinone 7 [cytosol] => Menaquinone 7 [extracellular space]

118. Transport of Thf, Extracellular
   5-Methyltetrahydrofolate [cytosol] => 5-Methyltetrahydrofolate [extracellular space]

119. Nicotinic acid transport in via ABC transporter
   ATP [cytosol] + H2O [cytosol] + Nicotinate [extracellular space] => ADP [cytosol] + H+ [cytosol] + Nicotinate [cytosol] + phosphate [cytosol]
   Genes: 1169252.3.1025.peg

120. Sodium Proton Antiporter (H:Na Is 1:1)
   H+ [extracellular space] + Sodium [cytosol] <=> H+ [cytosol] + Sodium [extracellular space]
   Genes: (WUI_RS09140 or WUI_RS15690) or (unknown gene and (WUI_RS15690 or WUI_RS09140))

121. Transport of Ammonium ion, EC 3.2.1.18
   Ammonium [extracellular space] <=> Ammonium [cytosol]

122. NMN permease
   NMN [extracellular space] => NMN [cytosol]
   Genes: 1169252.3.824_8.peg

123. O2 transport in via diffusion
   O2 [extracellular space] => O2 [cytosol]

124. Lead (Pb+2) ABC transporter
   ATP [cytosol] + H2O [cytosol] + Lead [cytosol] => ADP [cytosol] + H+ [cytosol] + Lead [extracellular space] + phosphate [cytosol]
   Genes: WUI_RS12210 or WUI_RS19590 or WUI_RS11630 or WUI_RS15170 or WUI_RS09150

125. phosphate transport via ABC system, EC 3.6.3.27
   ATP [cytosol] + H2O [cytosol] + phosphate [extracellular space] => ADP [cytosol] + H+ [cytosol] + 2 phosphate [cytosol]
   Genes: (WUI_RS16550 or WUI_RS16555) and WUI_RS16565 and WUI_RS16560 and (WUI_RS16570 or WUI_RS16300)

126. Transport of Orthophosphate, EC 3.2.1.18
   H+ [extracellular space] + phosphate [extracellular space] <=> H+ [cytosol] + phosphate [cytosol]
   Genes: WUI_RS18960

127. Pantothenate transport via ECF transporter
   ATP [cytosol] + H2O [cytosol] + (R)-Pantothenate [extracellular space] => ADP [cytosol] + H+ [cytosol] + phosphate [cytosol] + (R)-Pantothenate [cytosol]

128. Diphosphate export via proton symport
   H+ [cytosol] + Diphosphate [cytosol] => H+ [extracellular space] + Diphosphate [extracellular space]
   Genes: WUI_RS18960

129. L-proline transport via ABC system
   ATP [cytosol] + H2O [cytosol] + L-proline [extracellular space] => ADP [cytosol] + H+ [cytosol] + phosphate [cytosol] + L-proline [cytosol]
   Genes: WUI_RS11185 or WUI_RS11190

130. Putrescine-ABC transport, EC 3.6.3.31
   ATP [cytosol] + H2O [cytosol] + Putrescine [extracellular space] => ADP [cytosol] + H+ [cytosol] + phosphate [cytosol] + Putrescine [cytosol]
   Genes: (WUI_RS19820 or WUI_RS14260) and (WUI_RS14275 or WUI_RS19810) and unknown gene and (WUI_RS19815 or WUI_RS14265) and unknown genes and (WUI_RS19825 or WUI_RS14270)

131. Pyridoxamine transport via ECF transporter
   ATP [cytosol] + H2O [cytosol] + Pyridoxamine [extracellular space] => ADP [cytosol] + H+ [cytosol] + phosphate [cytosol] + Pyridoxamine [cytosol]

132. Pyridoxine transport via ECF transporter
   ATP [cytosol] + H2O [cytosol] + Pyridoxine [extracellular space] => ADP [cytosol] + H+ [cytosol] + phosphate [cytosol] + Pyridoxine [cytosol]

133. Pyridoxal transport via ECF transporter
   ATP [cytosol] + H2O [cytosol] + Pyridoxal [extracellular space] => ADP [cytosol] + H+ [cytosol] + phosphate [cytosol] + Pyridoxal [cytosol]

134. Ubiquinone-8 uptake via ABC transporter
   ATP [cytosol] + H2O [cytosol] + Ubiquinone-8 [extracellular space] => ADP [cytosol] + H+ [cytosol] + phosphate [cytosol] + Ubiquinone-8 [cytosol]

135. beta-glucuronidase reaction product export R406
   R406 [cytosol] => R406 [extracellular space]

136. R788 (Fostamatinib) transport in via proton symport
   H+ [extracellular space] + R788 (Fostamatinib) [extracellular space] => H+ [cytosol] + R788 (Fostamatinib) [cytosol]

137. riboflavin transport in via proton symport
   H+ [extracellular space] + Riboflavin [extracellular space] => H+ [cytosol] + Riboflavin [cytosol]
   Genes: WUI_RS15530

138. Postulated Transport Reaction
   Riboflavin [extracellular space] <=> Riboflavin [cytosol]
   Genes: 1169252.3.1510.peg

139. Riboflavin Transport (ATP Dependent)
   ATP [cytosol] + H2O [cytosol] + Riboflavin [extracellular space] => ADP [cytosol] + H+ [cytosol] + phosphate [cytosol] + Riboflavin [cytosol]
   Genes: 1169252.3.1611.peg

140. salicin transport via PEP:Pyr PTS
   Phosphoenolpyruvate [cytosol] + Salicin [extracellular space] => Pyruvate [cytosol] + Salicin 6-phosphate [cytosol]
   Genes: unknown gene and (WUI_RS15840 or WUI_RS09015 or WUI_RS19470) and (WUI_RS19470 or WUI_RS09015 or WUI_RS15840) and (WUI_RS19470 or WUI_RS09015 or WUI_RS15840) and WUI_RS11405

141. D sorbitol transport via PEPPyr PTS
   Phosphoenolpyruvate [cytosol] + D-glucitol [extracellular space] => Pyruvate [cytosol] + D-Sorbitol 6-phosphate [cytosol]
   Genes: WUI_RS07540 and unknown gene and WUI_RS07550 and WUI_RS11405 and WUI_RS07545

142. L-serine reversible transport via proton symport
   H+ [extracellular space] + L-serine [extracellular space] <=> H+ [cytosol] + L-serine [cytosol]

143. sulfate transport in via proton symport
   H+ [extracellular space] + sulfate [extracellular space] <=> H+ [cytosol] + sulfate [cytosol]
   Genes: WUI_RS12435 or WUI_RS05470

144. spermidine transport via ABC system, EC 3.6.3.31
   ATP [cytosol] + H2O [cytosol] + Spermidine [extracellular space] => ADP [cytosol] + H+ [cytosol] + phosphate [cytosol] + Spermidine [cytosol]
   Genes: unknown gene and (WUI_RS14270 or WUI_RS19825) and unknown gene and (WUI_RS19810 or WUI_RS14275) and unknown gene and (WUI_RS19815 or WUI_RS14265) and (WUI_RS14260 or WUI_RS19820)

145. succinate transport via proton symport
   H+ [extracellular space] + Succinate [extracellular space] <=> H+ [cytosol] + Succinate [cytosol]

146. sucrose transport via PEP:Pyr PTS, EC 2.7.1.69
   Phosphoenolpyruvate [cytosol] + Sucrose [extracellular space] => Pyruvate [cytosol] + Sucrose 6-phosphate [cytosol]
   Genes: unknown gene and (WUI_RS18925 or WUI_RS15810 or WUI_RS20340) and (WUI_RS20340 or WUI_RS15810 or WUI_RS18925) and WUI_RS11405

147. Tetrahydrofolate secretion
   5,6,7,8-Tetrahydrofolate [cytosol] => 5,6,7,8-Tetrahydrofolate [extracellular space]

148. thiamine transport via ABC system
   ATP [cytosol] + H2O [cytosol] + Thiamin [extracellular space] => ADP [cytosol] + H+ [cytosol] + phosphate [cytosol] + Thiamin [cytosol]
   Genes: 1169252.3.2848.peg

149. Thiamine Transport in via Proton Antiport
   H+ [cytosol] + Thiamin [extracellular space] <=> H+ [extracellular space] + Thiamin [cytosol]
   Genes: WUI_RS06970

150. L-threonine reversible transport via proton symport
   H+ [extracellular space] + L-threonine [extracellular space] <=> H+ [cytosol] + L-threonine [cytosol]

151. Trimethylamine N-oxide transport via proton symport, reversible
   H+ [extracellular space] + Trimethylamine N-oxide [extracellular space] <=> H+ [cytosol] + Trimethylamine N-oxide [cytosol]

152. Trimethylamine transport via proton symport, reversible
   H+ [extracellular space] + trimethylamine [extracellular space] <=> H+ [cytosol] + trimethylamine [cytosol]

153. trehalose transport via PEP:Pyr PTS, EC 2.7.1.69
   Phosphoenolpyruvate [cytosol] + Trehalose [extracellular space] => Pyruvate [cytosol] + alpha,alpha-Trehalose 6-phosphate [cytosol]
   Genes: WUI_RS18305 and WUI_RS11405 and unknown gene and WUI_RS18305

154. L-tryptophan reversible transport via proton symport
   H+ [extracellular space] + L-tryptophan [extracellular space] <=> H+ [cytosol] + L-tryptophan [cytosol]

155. Tyramine transport in via proton symport reversible
   H+ [extracellular space] + Tyramine [extracellular space] <=> H+ [cytosol] + Tyramine [cytosol]

156. L-tyrosine reversible transport via proton symport
   H+ [extracellular space] + L-tyrosine [extracellular space] <=> H+ [cytosol] + L-tyrosine [cytosol]
   Genes: 1169252.3.710.peg

157. uracil transport in via proton symport
   H+ [extracellular space] + uracil [extracellular space] => H+ [cytosol] + uracil [cytosol]
   Genes: WUI_RS06970 or WUI_RS16375

158. L-valine reversible transport via proton symport
   H+ [extracellular space] + L-valine [extracellular space] <=> H+ [cytosol] + L-valine [cytosol]
   Genes: WUI_RS08720

159. L-Valine Transport in via Sodium Symport
   Sodium [extracellular space] + L-valine [extracellular space] => Sodium [cytosol] + L-valine [cytosol]
   Genes: 1169252.3.272_27.peg

160. xanthine transport in via proton symport
   H+ [extracellular space] + Xanthine [extracellular space] => H+ [cytosol] + Xanthine [cytosol]
   Genes: 1169252.3.2216.peg

161. zinc transport via ABC system, EC 3.6.3.5
   ATP [cytosol] + H2O [cytosol] + Zinc [extracellular space] => ADP [cytosol] + H+ [cytosol] + phosphate [cytosol] + Zinc [cytosol]
   Genes: WUI_RS07930 and WUI_RS07940 and WUI_RS07935

162. Major Facilitator (Mfs) Tcdb:2.A.18.6.3
   L-glutamate [extracellular space] + Sodium [extracellular space] => L-glutamate [cytosol] + Sodium [cytosol]
   Genes: WUI_RS09300

163. Major Facilitator(MFS) TCDB:2.A.1.14.6
   Chloride [extracellular space] <=> Chloride [cytosol]
   Genes: WUI_RS05485

164. 7-Aminoclonazepam transport, reversible, hypothetical reaction
   7-Aminoclonazepam [extracellular space] <=> 7-Aminoclonazepam [cytosol]

165. 7-Amino Nitrozepam transport, reversible, hypothetical reaction
   7-Amino Nitrozepam [extracellular space] <=> 7-Amino Nitrozepam [cytosol]

166. Chloramphenicol transport, reversible, hypothetical reaction
   Chloramphenicol [extracellular space] <=> Chloramphenicol [cytosol]

167. Clonazepam transport, reversible, hypothetical reaction
   Clonazepam [extracellular space] <=> Clonazepam [cytosol]

168. Nitrosochloramphenicol transport, reversible, hypothetical reaction
   Nitrosochloramphenicol [extracellular space] <=> Nitrosochloramphenicol [cytosol]

169. Nitrazepam transport, reversible, hypothetical reaction
   Nitrazepam, Benzalin, Neozepam [extracellular space] <=> Nitrazepam, Benzalin, Neozepam [cytosol]

170. Copper transport via ABC system, EC 3.6.3.4
   ATP [cytosol] + Cu2+ [extracellular space] + H2O [cytosol] => ADP [cytosol] + Cu2+ [cytosol] + H+ [cytosol] + phosphate [cytosol]
   Genes: WUI_RS19590 or WUI_RS12210 or WUI_RS15170 or WUI_RS09150 or WUI_RS11630

171. Copper export via ATPase, EC 3.6.3, 3.6.3.4
   ATP [cytosol] + Cu2+ [cytosol] + H2O [cytosol] => ADP [cytosol] + Cu2+ [extracellular space] + H+ [cytosol] + phosphate [cytosol]
   Genes: WUI_RS11630 or WUI_RS15170 or WUI_RS09150 or WUI_RS12210 or WUI_RS19590

172. potassium transport via uniport reversible (facilitated diffusion)
   potassium [extracellular space] <=> potassium [cytosol]

173. potassium proton antiporter irreversible
   H+ [extracellular space] + potassium [cytosol] => H+ [cytosol] + potassium [extracellular space]
   Genes: WUI_RS09135 or WUI_RS10050

174. ammonium transport out via K+ antiport
   potassium [cytosol] + Ammonium [extracellular space] => potassium [extracellular space] + Ammonium [cytosol]
   Genes: WUI_RS10640

175. magnesium transport via ABC system, EC 3.6.3.2
   ATP [cytosol] + H2O [cytosol] + magnesium [extracellular space] => ADP [cytosol] + H+ [cytosol] + magnesium [cytosol] + phosphate [cytosol]

176. magnesium transport in/out via permease (no H+)
   magnesium [cytosol] <=> magnesium [extracellular space]
   Genes: WUI_RS13045

177. D-ribose transport out via ABC system
   ATP [cytosol] + H2O [cytosol] + D-ribose [cytosol] => ADP [cytosol] + H+ [cytosol] + phosphate [cytosol] + D-ribose [extracellular space]
   Genes: unknown gene and WUI_RS09905 and unknown genes

178. D-ribose transport via ABC system, EC 3.6.3.17
   ATP [cytosol] + H2O [cytosol] + D-ribose [extracellular space] => ADP [cytosol] + H+ [cytosol] + phosphate [cytosol] + D-ribose [cytosol]
   Genes: (unknown gene and WUI_RS09905 and unknown genes or WUI_RS09910